One subsystem of 644 (emmaatlls/git_repository_emma), a genome-scale metabolic model of an organism or community that the file does not name: 24 reactions and 29 genes.
The model file names no subsystems; reactions are grouped by the subsystem or pathway that their identifiers have in BiGG, VMH, KEGG or MetaCyc, so a group may be only a fragment of its pathway.

1. 3-hydroxyisobutyryl-CoA hydrolase, EC 3.1.2.4
   (S)-3-Hydroxyisobutyryl-CoA + H2O -> 3-Hydroxy-2-methylpropanoate + CoA + H+  (cytosol)
   Genes: JMCDPC_03493

2. 3-hydroxyisobutyrate dehydrogenase, EC 1.1.1.35
   3-Hydroxy-2-methylpropanoate + NAD+ -> H+ + (S)-Methylmalonate semialdehyde + NADH  (cytosol)
   Genes: JMCDPC_03127

3. L 3 aminoisobutyrate transaminase
   L-Alanine + (S)-Methylmalonate semialdehyde <-> L-3-Amino-isobutanoate + Pyruvate  (cytosol)
   Genes: JMCDPC_00305

4. 2-aceto-2-hydroxybutanoate synthase, EC 2.2.1.6
   2-Oxobutanoate + H+ + Pyruvate -> (S)-2-Aceto-2-hydroxybutanoate + CO2  (cytosol)
   Genes: JMCDPC_02036 or JMCDPC_02455 or JMCDPC_03961 or (JMCDPC_02455 and JMCDPC_02456)

5. Ketol-acid reductoisomerase (2-Acetolactate), EC 1.1.1.86
   (S)-2-Aceto-2-hydroxybutanoate + H+ + NADPH <-> (R)-2,3-Dihydroxy-3-methylpentanoate + NADP+  (cytosol)
   Genes: JMCDPC_02457

6. Dihydroxy-acid dehydratase (2,3-dihydroxy-3-methylpentanoate), EC 4.2.1.9
   (R)-2,3-Dihydroxy-3-methylpentanoate -> (S)-3-Methyl-2-oxopentanoate + H2O  (cytosol)
   Genes: JMCDPC_01673 or JMCDPC_02560 or JMCDPC_03701

7. Isoleucine transaminase, EC 2.6.1.42
   2-Oxoglutarate + L-Isoleucine <-> (S)-3-Methyl-2-oxopentanoate + L-Glutamate  (cytosol)
   Genes: JMCDPC_00667

8. Leucine transaminase, EC 2.6.1.42, 2.6.1.6, 2.6.1.67
   2-Oxoglutarate + L-Leucine <-> 4-Methyl-2-oxopentanoate + L-Glutamate  (cytosol)
   Genes: JMCDPC_00667

9. Valine transaminase, EC 2.6.1.42, 2.6.1.6
   2-Oxoglutarate + L-Valine <-> 3-Methyl-2-oxobutanoate + L-Glutamate  (cytosol)
   Genes: JMCDPC_01158

10. 2-isopropylmalate synthase, EC 2.3.3.13
   3-Methyl-2-oxobutanoate + Acetyl-CoA + H2O -> 3-Carboxy-3-hydroxy-4-methylpentanoate + CoA + H+  (cytosol)
   Genes: JMCDPC_00408 or JMCDPC_02459

11. 2-isopropylmalate hydratase, EC 4.2.1.33
   2-Isopropylmaleate + H2O <-> 3-Carboxy-3-hydroxy-4-methylpentanoate  (cytosol)
   Genes: JMCDPC_03897 and JMCDPC_03899

12. Valine-pyruvate aminotransferase, EC 2.6.1.66
   3-Methyl-2-oxobutanoate + L-Alanine <-> Pyruvate + L-Valine  (cytosol)
   Genes: JMCDPC_02077 or JMCDPC_04737

13. Acetolactate synthase, EC 2.2.1.6
   H+ + 2 Pyruvate -> (S)-2-Acetolactate + CO2  (cytosol)
   Genes: JMCDPC_02036 or JMCDPC_02455 or JMCDPC_03961 or (JMCDPC_02455 and JMCDPC_02456)

14. Ketol-acid reductoisomerase (2,3-dihydroxy-3-methylbutanoate), EC 1.1.1.383, 1.1.1.86
   (R)-2,3-Dihydroxy-3-methylbutanoate + NADP+ <-> (S)-2-Acetolactate + H+ + NADPH  (cytosol)
   Genes: JMCDPC_02457

15. Acyl CoA dehydrogenase  isobutyryl CoA, EC 1.3.99.2
   2 Isobutyryl-CoA + O2 -> 2 2-Methylprop-2-enoyl-CoA + 2 H2O  (cytosol)
   Genes: JMCDPC_01156

16. Dihydroxy-acid dehydratase (2,3-dihydroxy-3-methylbutanoate), EC 4.2.1.9
   (R)-2,3-Dihydroxy-3-methylbutanoate -> 3-Methyl-2-oxobutanoate + H2O  (cytosol)
   Genes: JMCDPC_01673 or JMCDPC_02560 or JMCDPC_03701

17. 3-isopropylmalate dehydrogenase, EC 1.1.1.85
   3-Carboxy-2-hydroxy-4-methylpentanoate + NAD+ -> 3-Carboxy-4-methyl-2-oxopentanoate + H+ + NADH  (cytosol)
   Genes: JMCDPC_01968 or JMCDPC_03900

18. 2-Oxo-4-methyl-3-carboxypentanoate decarboxylation, EC 1.1.1.85
   3-Carboxy-4-methyl-2-oxopentanoate + H+ -> 4-Methyl-2-oxopentanoate + CO2  (cytosol)
   Genes: none (spontaneous)

19. 3-isopropylmalate dehydratase, EC 4.2.1.33
   3-Carboxy-2-hydroxy-4-methylpentanoate <-> 2-Isopropylmaleate + H2O  (cytosol)
   Genes: JMCDPC_03897 and JMCDPC_03899

20. Isovaleryl CoA synthetase
   3-Methylbutanoic acid + ATP + CoA -> AMP + Isovaleryl-CoA + Diphosphate  (cytosol)
   Genes: JMCDPC_04644

21. MB2CFO
   FAD + 2-methylbutanoyl-CoA -> Trans-2-Methylbut-2-enoyl-CoA + FADH2 + 4 H+  (cytosol)
   Genes: JMCDPC_00939 or JMCDPC_01156

22. Methylmalonate semialdehyde dehydrogenase, EC 1.2.1.27
   2-Methyl-3-oxopropanoate + CoA + NAD+ -> CO2 + NADH + Propanoyl-CoA  (cytosol)

23. L-threonine deaminase, EC 4.3.1.19
   L-Threonine -> 2-Oxobutanoate + Ammonium  (cytosol)
   Genes: JMCDPC_00554 or JMCDPC_01264 or JMCDPC_03181 or JMCDPC_03961 or JMCDPC_04151 or JMCDPC_04743

24. Isoleucine biosynthesi step i
   2-Oxobutanoate + Hydroxy ethyl Thiamin diphosphate -> (S)-2-Aceto-2-hydroxybutanoate + Thiamine diphosphate  (cytosol)
   Genes: JMCDPC_02455 or JMCDPC_03961

Subsystem: Valine, leucine, and isoleucine metabolism